# Pyruvate metabolism - Phaeobacter sp. LSS9
KEGG pathway phq00620
Organism: Phaeobacter sp. LSS9 (Prokaryotes > Bacteria > Alphaproteobacteria > Phaeobacter)
Projected from a reference pathway through KEGG orthologs, so not all of it need apply to this organism.
Class: Metabolism > Carbohydrate metabolism

Pyruvate oxidation, pyruvate => acetyl-CoA (module M00307, complete in this genome):
1) Pyruvate + Thiamin diphosphate => 2-(alpha-Hydroxyethyl)thiamine diphosphate. Pyruvate + Thiamin diphosphate <=> 2-(alpha-Hydroxyethyl)thiamine diphosphate + CO2 (R00014, EC 1.2.4.1). Catalysed by pyruvate dehydrogenase E1 component subunit alpha: pdhA (D1820_04730); pyruvate dehydrogenase E1 component subunit beta: D1820_04735; pyruvate dehydrogenase E1 component: D1820_04270.
2) 2-(alpha-Hydroxyethyl)thiamine diphosphate + Enzyme N6-(lipoyl)lysine <=> [Dihydrolipoyllysine-residue acetyltransferase] S-acetyldihydrolipoyllysine + Thiamin diphosphate (R03270, EC 1.2.4.1). Catalysed by pyruvate dehydrogenase E1 component subunit alpha: pdhA; pyruvate dehydrogenase E1 component subunit beta: D1820_04735; pyruvate dehydrogenase E1 component: D1820_04270.
3) [Dihydrolipoyllysine-residue acetyltransferase] S-acetyldihydrolipoyllysine <=> Acetyl-CoA + Enzyme N6-(dihydrolipoyl)lysine. Acetyl-CoA + Enzyme N6-(dihydrolipoyl)lysine <=> CoA + [Dihydrolipoyllysine-residue acetyltransferase] S-acetyldihydrolipoyllysine (R02569, EC 2.3.1.12). Catalysed by pyruvate dehydrogenase E2 component (dihydrolipoyllysine-residue acetyltransferase): D1820_04740.
Alternative to steps 1-3: Pyruvate => Acetyl-CoA. Pyruvate + CoA + NAD+ <=> Acetyl-CoA + CO2 + NADH + H+ (R00209, EC 1.2.1.104). Catalysed by pyruvate dehydrogenase E1 component subunit alpha: pdhA; pyruvate dehydrogenase E1 component subunit beta: D1820_04735; pyruvate dehydrogenase E1 component: D1820_04270; dihydrolipoyl dehydrogenase: lpdA (D1820_04650), lpdA (D1820_14630), lpdA (D1820_18735); pyruvate dehydrogenase E2 component (dihydrolipoyllysine-residue acetyltransferase): D1820_04740.
4) Enzyme N6-(dihydrolipoyl)lysine <=> Enzyme N6-(lipoyl)lysine. Enzyme N6-(dihydrolipoyl)lysine + NAD+ <=> Enzyme N6-(lipoyl)lysine + NADH + H+ (R07618, EC 1.8.1.4). Catalysed by dihydrolipoyl dehydrogenase: lpdA.

Phosphate acetyltransferase-acetate kinase pathway, acetyl-CoA => acetate (module M00579, complete in this genome):
1) Acetyl-CoA <=> Acetyl phosphate. Acetyl-CoA + Orthophosphate <=> CoA + Acetyl phosphate (R00230, EC 2.3.1.8). Catalysed by phosphate acetyltransferase: D1820_09125.
2) Acetyl phosphate <=> Acetate. ATP + Acetate <=> ADP + Acetyl phosphate (R00315, EC 2.7.2.1). Catalysed by acetate kinase: D1820_09120.

CAM (Crassulacean acid metabolism), light (module M00169, complete in this genome):
1) (S)-Malate <=> Pyruvate + CO2. (S)-Malate + NADP+ <=> Pyruvate + CO2 + NADPH + H+ (R00216, EC 1.1.1.40). Catalysed by malate dehydrogenase (oxaloacetate-decarboxylating)(NADP+): D1820_01985, D1820_12465.
2) Pyruvate <=> Phosphoenolpyruvate. ATP + Pyruvate + Orthophosphate <=> AMP + Phosphoenolpyruvate + Diphosphate (R00206, EC 2.7.9.1). Catalysed by pyruvate, orthophosphate dikinase: D1820_16360.

Further reactions:
Oxaloacetate <=> (S)-Malate. (S)-Malate + NAD+ <=> Oxaloacetate + NADH + H+ (R00342, EC 1.1.1.37). Catalysed by malate dehydrogenase: mdh (D1820_14680).
Phosphoenolpyruvate => Pyruvate. ATP + Pyruvate <=> ADP + Phosphoenolpyruvate (R00200, EC 2.7.1.40). Catalysed by pyruvate kinase: pyk (D1820_16515).
Acetate <=> Acetyl adenylate. ATP + Acetate <=> Diphosphate + Acetyl adenylate (R00316, EC 6.2.1.1). Catalysed by acetyl-CoA synthetase: D1820_00910, acs (D1820_02505).
Acetyl adenylate <=> Acetyl-CoA. Acetyl adenylate + CoA <=> AMP + Acetyl-CoA (R00236, EC 6.2.1.1). Catalysed by acetyl-CoA synthetase: D1820_00910, acs.
Acetyl-CoA => Acetoacetyl-CoA. 2 Acetyl-CoA <=> CoA + Acetoacetyl-CoA (R00238, EC 2.3.1.9). Catalysed by acetyl-CoA C-acetyltransferase: D1820_02045, D1820_14555, D1820_11375, D1820_14920, D1820_12145.
Acetyl-CoA => (S)-Malate. (S)-Malate + CoA <=> Acetyl-CoA + H2O + Glyoxylate (R00472, EC 2.3.3.9). Catalysed by malate synthase: D1820_00715.
Pyruvate => Oxaloacetate. ATP + Pyruvate + HCO3- <=> ADP + Orthophosphate + Oxaloacetate (R00344, EC 6.4.1.1). Catalysed by pyruvate carboxylase: D1820_00475.
Acetyl-CoA => Malonyl-CoA. ATP + Acetyl-CoA + HCO3- <=> ADP + Orthophosphate + Malonyl-CoA (R00742, EC 6.4.1.2). Catalysed by acetyl-CoA carboxylase, biotin carboxylase subunit: accC (D1820_02330); acetyl-CoA carboxylase carboxyl transferase subunit alpha: D1820_09950; acetyl-CoA carboxylase carboxyl transferase subunit beta: D1820_13680; acetyl-CoA carboxylase biotin carboxyl carrier protein: accB (D1820_02335).
Acetyl-CoA => alpha-Isopropylmalate. alpha-Isopropylmalate + CoA <=> Acetyl-CoA + 3-Methyl-2-oxobutanoic acid + H2O (R01213, EC 2.3.3.13). Catalysed by 2-isopropylmalate synthase: D1820_04205, D1820_07940.
(R)-Lactate => Pyruvate. (R)-Lactate + 2 Ferricytochrome c <=> Pyruvate + 2 Ferrocytochrome c + 2 H+ (R00197, EC 1.1.2.4). Catalysed by D-lactate dehydrogenase (cytochrome): D1820_08830.
Oxaloacetate <=> Phosphoenolpyruvate. ATP + Oxaloacetate <=> ADP + Phosphoenolpyruvate + CO2 (R00341, EC 4.1.1.49). Catalysed by phosphoenolpyruvate carboxykinase (ATP): D1820_10525.
Phosphoenolpyruvate => Pyruvate. Nucleoside triphosphate + Pyruvate <=> NDP + Phosphoenolpyruvate (R02320, EC 2.7.1.40). Catalysed by pyruvate kinase: pyk.
(S)-Malate <=> Fumarate. (S)-Malate <=> Fumarate + H2O (R01082, EC 4.2.1.2). Catalysed by fumarate hydratase, class II: fumC (D1820_02895).
(S)-Lactate => Pyruvate. (S)-Lactate + 2 Ferricytochrome c <=> Pyruvate + 2 Ferrocytochrome c + 2 H+ (R00196, EC 1.1.2.3). Catalysed by L-lactate dehydrogenase (cytochrome): D1820_00480, D1820_15320.
Acetaldehyde <=> Acetate. Acetaldehyde + NAD+ + H2O <=> Acetate + NADH + H+ (R00710, EC 1.2.1.3). Catalysed by aldehyde dehydrogenase (NAD+): D1820_18655, D1820_17380, D1820_13460, D1820_11195, D1820_11300, D1820_17775.
Ethanol <=> Acetaldehyde. Ethanol + NAD+ <=> Acetaldehyde + NADH + H+ (R00754, EC 1.1.1.1). Catalysed by S-(hydroxymethyl)glutathione dehydrogenase / alcohol dehydrogenase: D1820_14105.
(R)-S-Lactoylglutathione => (R)-Lactate. (R)-S-Lactoylglutathione + H2O <=> Glutathione + (R)-Lactate (R01736, EC 3.1.2.6). Catalysed by hydroxyacylglutathione hydrolase: gloB (D1820_07465).
(R)-Lactaldehyde <=> Methylglyoxal. (R)-Lactaldehyde + NAD+ <=> Methylglyoxal + NADH + H+ (R02527, EC 1.1.1.79). Catalysed by glyoxylate/hydroxypyruvate reductase: D1820_07990.
(R)-S-Lactoylglutathione <=> Methylglyoxal. (R)-S-Lactoylglutathione <=> Glutathione + Methylglyoxal (R02530, EC 4.4.1.5). Catalysed by lactoylglutathione lyase: D1820_06065.

Modules complete in this genome:
Phosphate acetyltransferase-acetate kinase pathway, acetyl-CoA => acetate (M00579)
Pyruvate oxidation, pyruvate => acetyl-CoA (M00307)
CAM (Crassulacean acid metabolism), light (M00169)
